Cardiolipin Biosynthesis CL(a-15:0/a-21:0/25:0/25:0) (SMP0369687)

Organism: Homo sapiens
Category: Metabolite Pathway / Metabolic

Summary
Cardiolipin (CL) is an important component of the inner mitochondrial membrane where it constitutes about 20% of the total lipid composition. It is essential for the optimal function of numerous enzymes that are involved in mitochondrial energy metabolism (Wikipedia). Cardiolipin biosynthesis occurs mainly in the mitochondria, but there also exists an alternative synthesis route for CDP-diacylglycerol that takes place in the endoplasmic reticulum. This second route may supplement this pathway. All membrane-localized enzymes are coloured dark green in the image. First, dihydroxyacetone phosphate (or glycerone phosphate) from glycolysis is used by the cytosolic enzyme glycerol-3-phosphate dehydrogenase [NAD(+)] to synthesize sn-glycerol 3-phosphate. Second, the mitochondrial outer membrane enzyme glycerol-3-phosphate acyltransferase esterifies an acyl-group to the sn-1 position of sn-glycerol 3-phosphate to form 1-acyl-sn-glycerol 3-phosphate (lysophosphatidic acid or LPA). Third, the enzyme 1-acyl-sn-glycerol-3-phosphate acyltransferase converts LPA into phosphatidic acid (PA or 1,2-diacyl-sn-glycerol 3-phosphate) by esterifying an acyl-group to the sn-2 position of the glycerol backbone. PA is then transferred to the inner mitochondrial membrane to continue cardiolipin synthesis. Fourth, magnesium-dependent phosphatidate cytidylyltransferase catalyzes the conversion of PA into CDP-diacylglycerol. Fifth, CDP-diacylglycerol--glycerol-3-phosphate 3-phosphatidyltransferase synthesizes phosphatidylglycerophosphate (PGP). Sixth, phosphatidylglycerophosphatase and protein-tyrosine phosphatase dephosphorylates PGP to form phosphatidylglycerol (PG). Last, cardiolipin synthase catalyzes the synthesis of cardiolipin by transferring a phosphatidyl group from a second CDP-diacylglycerol to PG. It requires a divalent metal cation cofactor.

Reactions among these elements
1. Dihydroxyacetone phosphate + NADH => Glycerol 3-phosphate + NAD; enzyme: Glycerol-3-phosphate dehydrogenase [NAD(+)], cytoplasmic (GPD1)

Proteins
Glycerol-3-phosphate dehydrogenase [NAD(+)], cytoplasmic (GPD1, P21695); 1-Acyl-sn-glycerol-3-phosphate acyltransferase epsilon (AGPAT5, Q9NUQ2); Phosphatidate cytidylyltransferase 2 (CDS2, O95674); CDP-diacylglycerol--glycerol-3-phosphate 3-phosphatidyltransferase, mitochondrial (PGS1, Q32NB8); Phosphatidylglycerophosphatase and protein-tyrosine phosphatase 1 (PTPMT1, Q8WUK0); Cardiolipin synthase (CRLS1, Q9UJA2); Glycerol-3-phosphate acyltransferase

Genes in the diagram
GPAM

Metabolites
Anteisoheneicosanoyl-CoA; Anteisopentadecanoyl-CoA; CDP-DG(25:0/25:0); CDP-DG(a-15:0/a-21:0); Coenzyme A; Cytidine monophosphate; Cytidine triphosphate; Dihydroxyacetone phosphate; Glycerol 3-phosphate; Hydrogen Ion; NAD; NADH; PG(16:0/16:0); Phosphate; Pyrophosphate; Water

References
PMID 16678169, PMID 21173190, PMID 22409430, PMID 16460752, PMID 24549054, PMID 7772607, PMID 14702039, PMID 17974005